One subsystem of ecModel_batch (SysBioChalmers/EnzymeConstrained_humanModels), a genome-scale metabolic model of Homo sapiens: 85 reactions and 33 genes.

reaction | equation | compartment | EC | gene rule | PMID
(arm) | H2O + SAH => pmet_HMR_3877 | cytosol | - | AHCY or AHCYL2 or AHCYL1 | -
(No1) | pmet_HMR_3877 [cytosol] + 4.1671e-08 prot_P23526 [extracellular] => adenosine [cytosol] + homocysteine [cytosol] | several | - | AHCY | -
(No1) | 5-methyl-THF [cytosol] + homocysteine [cytosol] + 4.1173e-05 prot_Q99707 [extracellular] => H+ [cytosol] + methionine [cytosol] + THF [cytosol] | several | - | MTR | -
(arm) | ATP + H2O + methionine => pmet_HMR_3875 | cytosol | - | MAT2B or MAT2A | -
(No1) | pmet_HMR_3875 [cytosol] + 3.1458 prot_Q9NZL9 [extracellular] => Pi [cytosol] + PPi [cytosol] + SAM [cytosol] | several | - | MAT2B | -
(No2) | pmet_HMR_3875 [cytosol] + 3.1458 prot_P31153 [extracellular] => Pi [cytosol] + PPi [cytosol] + SAM [cytosol] | several | - | MAT2A | -
(reversible) (No1) | acetate [cytosol] + methionine [cytosol] + 1.5694e-06 prot_Q03154 [extracellular] => H2O [cytosol] + N-acetylmethionine [cytosol] | several | - | ACY1 | -
(No1) | H2O [cytosol] + N-acetylmethionine [cytosol] + 0.00012077 prot_Q03154 [extracellular] => acetate [cytosol] + methionine [cytosol] | several | - | ACY1 | -
(reversible) (arm) | H+ + homocysteine => pmet_HMR_3920_REV | cytosol | - | PON3 or PON2 | -
(reversible) (No1) | 2.2011e-08 prot_Q15166 [extracellular] + pmet_HMR_3920_REV [cytosol] => H2O [cytosol] + homocysteine-thiolactone [cytosol] | several | - | PON3 | -
(arm) | H2O + homocysteine-thiolactone => pmet_HMR_3920 | cytosol | - | PON3 or PON2 | -
(No1) | pmet_HMR_3920 [cytosol] + 2.2011e-08 prot_Q15166 [extracellular] => H+ [cytosol] + homocysteine [cytosol] | several | - | PON3 | -
(No2) | pmet_HMR_3920 [cytosol] + 5.8137e-08 prot_Q15165 [extracellular] => H+ [cytosol] + homocysteine [cytosol] | several | - | PON2 | -
(reversible) (No2) | 5.8137e-08 prot_Q15165 [extracellular] + pmet_HMR_3920_REV [cytosol] => H2O [cytosol] + homocysteine-thiolactone [cytosol] | several | - | PON2 | -
(No2) | pmet_HMR_3877 [cytosol] + 4.1671e-08 prot_Q96HN2 [extracellular] => adenosine [cytosol] + homocysteine [cytosol] | several | - | AHCYL2 | -
(No3) | pmet_HMR_3877 [cytosol] + 4.1671e-08 prot_O43865 [extracellular] => adenosine [cytosol] + homocysteine [cytosol] | several | - | AHCYL1 | -
(No1) | H2O [cytosol] + L-cystathionine [cytosol] + 3.7037e-05 prot_P32929 [extracellular] => 2-oxobutyrate [cytosol] + cysteine [cytosol] + H+ [cytosol] + NH3 [cytosol] | several | - | CTH | -
(arm) | AKG + cysteine => pmet_HMR_3912 | cytosol | - | GOT1 or GOT2 | -
(No1) | 8.6266e-07 prot_P17174 [extracellular] + pmet_HMR_3912 [cytosol] => glutamate [cytosol] + mercaptopyruvate [cytosol] | several | - | GOT1 | -
(arm) | 3-sulfopyruvate + glutamate => pmet_HMR_8066 | cytosol | - | GOT1 or GOT2 | -
(No1) | 8.6266e-07 prot_P17174 [extracellular] + pmet_HMR_8066 [cytosol] => AKG [cytosol] + L-cysteate [cytosol] | several | - | GOT1 | -
(reversible) (arm) | AKG + L-cysteate => pmet_HMR_8066_REV | cytosol | - | GOT1 or GOT2 | -
(reversible) (No1) | 8.6266e-07 prot_P17174 [extracellular] + pmet_HMR_8066_REV [cytosol] => 3-sulfopyruvate [cytosol] + glutamate [cytosol] | several | - | GOT1 | -
(reversible) (No1) | 3-sulfopyruvate [cytosol] + H+ [cytosol] + NADH [cytosol] + 3.5251e-08 prot_P40925 [extracellular] => (S)-3-sulfolactate [cytosol] + NAD+ [cytosol] | several | - | MDH1 | -
(No1) | (S)-3-sulfolactate [cytosol] + NAD+ [cytosol] + 1.8519e-06 prot_P40925 [extracellular] => 3-sulfopyruvate [cytosol] + H+ [cytosol] + NADH [cytosol] | several | - | MDH1 | -
(reversible) (arm) | glutamate + mercaptopyruvate => pmet_HMR_3912_REV | cytosol | - | GOT1 or GOT2 | -
(reversible) (No1) | 8.6266e-07 prot_P17174 [extracellular] + pmet_HMR_3912_REV [cytosol] => AKG [cytosol] + cysteine [cytosol] | several | - | GOT1 | -
(No1) | cysteine [cytosol] + H2O [cytosol] + 3.7037e-05 prot_P32929 [extracellular] => 2 H+ [cytosol] + H2S [cytosol] + NH3 [cytosol] + pyruvate [cytosol] | several | - | CTH | -
L-Cysteine L-Homocysteine-Lyase (Deaminating) (reversible) (No1) | H+ [cytosol] + H2S [cytosol] + NH4+ [cytosol] + pyruvate [cytosol] + 3.7037e-05 prot_P32929 [extracellular] => cysteine [cytosol] + H2O [cytosol] | several | - | CTH | -
L-Cysteine L-Homocysteine-Lyase (Deaminating) (No1) | cysteine [cytosol] + H2O [cytosol] + 3.7037e-05 prot_P32929 [extracellular] => H+ [cytosol] + H2S [cytosol] + NH4+ [cytosol] + pyruvate [cytosol] | several | - | CTH | -
(reversible) (arm) | 2 cysteine + NADP+ => pmet_HMR_3995_REV | cytosol | - | ATG9B or TXNRD2 or TXNRD3 or TXNRD1 | -
(reversible) (No1) | 5.9647e-06 prot_Q674R7 [extracellular] + pmet_HMR_3995_REV [cytosol] => cystine [cytosol] + H+ [cytosol] + NADPH [cytosol] | several | - | ATG9B | -
(arm) | cystine + H+ + NADPH => pmet_HMR_3995 | cytosol | - | ATG9B or TXNRD2 or TXNRD3 or TXNRD1 | -
(No1) | pmet_HMR_3995 [cytosol] + 8.3417e-06 prot_Q674R7 [extracellular] => 2 cysteine [cytosol] + NADP+ [cytosol] | several | - | ATG9B | -
(No2) | 8.3417e-06 prot_Q9NNW7 [extracellular] + pmet_HMR_3995 [cytosol] => 2 cysteine [cytosol] + NADP+ [cytosol] | several | - | TXNRD2 | -
(No3) | 8.3417e-06 prot_Q86VQ6 [extracellular] + pmet_HMR_3995 [cytosol] => 2 cysteine [cytosol] + NADP+ [cytosol] | several | - | TXNRD3 | -
(No4) | 8.3417e-06 prot_Q16881 [extracellular] + pmet_HMR_3995 [cytosol] => 2 cysteine [cytosol] + NADP+ [cytosol] | several | - | TXNRD1 | -
(reversible) (No2) | 5.9647e-06 prot_Q9NNW7 [extracellular] + pmet_HMR_3995_REV [cytosol] => cystine [cytosol] + H+ [cytosol] + NADPH [cytosol] | several | - | TXNRD2 | -
(reversible) (No3) | 5.9647e-06 prot_Q86VQ6 [extracellular] + pmet_HMR_3995_REV [cytosol] => cystine [cytosol] + H+ [cytosol] + NADPH [cytosol] | several | - | TXNRD3 | -
(reversible) (No4) | 5.9647e-06 prot_Q16881 [extracellular] + pmet_HMR_3995_REV [cytosol] => cystine [cytosol] + H+ [cytosol] + NADPH [cytosol] | several | - | TXNRD1 | -
(reversible) (No2) | 1.1871e-06 prot_P00505 [extracellular] + pmet_HMR_3912_REV [cytosol] => AKG [cytosol] + cysteine [cytosol] | several | - | GOT2 | -
(reversible) (No2) | 6.3131e-07 prot_P00505 [extracellular] + pmet_HMR_8066_REV [cytosol] => 3-sulfopyruvate [cytosol] + glutamate [cytosol] | several | - | GOT2 | -
(No2) | 6.3131e-07 prot_P00505 [extracellular] + pmet_HMR_8066 [cytosol] => AKG [cytosol] + L-cysteate [cytosol] | several | - | GOT2 | -
(arm) | H+ + mercaptopyruvate + sulfite => pmet_HMR_3928 | cytosol | - | MPST or TST | -
(No1) | pmet_HMR_3928 [cytosol] + 1.213e-06 prot_P25325 [extracellular] => H2S2O3 [cytosol] + pyruvate [cytosol] | several | - | MPST | -
(No2) | pmet_HMR_3928 [cytosol] + 5.171e-05 prot_Q16762 [extracellular] => H2S2O3 [cytosol] + pyruvate [cytosol] | several | - | TST | -
(arm) | mercaptopyruvate + sulfite => pmet_HMR_6515 | cytosol | - | MPST or TST | -
(No1) | 1.213e-06 prot_P25325 [extracellular] + pmet_HMR_6515 [cytosol] => pyruvate [cytosol] + thiosulfate [cytosol] | several | - | MPST | -
(No2) | 5.171e-05 prot_Q16762 [extracellular] + pmet_HMR_6515 [cytosol] => pyruvate [cytosol] + thiosulfate [cytosol] | several | - | TST | -
(arm) | hydrogen-cyanide + mercaptopyruvate => pmet_HMR_6518 | cytosol | - | MPST or TST | -
(No1) | 1.213e-06 prot_P25325 [extracellular] + pmet_HMR_6518 [cytosol] => H+ [cytosol] + pyruvate [cytosol] + thiocyanate [cytosol] | several | - | MPST | -
(No2) | 5.171e-05 prot_Q16762 [extracellular] + pmet_HMR_6518 [cytosol] => H+ [cytosol] + pyruvate [cytosol] + thiocyanate [cytosol] | several | - | TST | -
(reversible) (arm) | H+ + mercaptopyruvate + NADH => pmet_HMR_6519_REV | cytosol | - | LDHB or UEVLD | -
(reversible) (No1) | 1.0415e-06 prot_P07195 [extracellular] + pmet_HMR_6519_REV [cytosol] => 3-mercaptolactate [cytosol] + NAD+ [cytosol] | several | - | LDHB | -
(arm) | 3-mercaptolactate + NAD+ => pmet_HMR_6519 | cytosol | - | LDHB or UEVLD | -
(No1) | 4.6296e-06 prot_P07195 [extracellular] + pmet_HMR_6519 [cytosol] => H+ [cytosol] + mercaptopyruvate [cytosol] + NADH [cytosol] | several | - | LDHB | -
(No2) | 4.6296e-06 prot_Q8IX04 [extracellular] + pmet_HMR_6519 [cytosol] => H+ [cytosol] + mercaptopyruvate [cytosol] + NADH [cytosol] | several | - | UEVLD | -
(reversible) (No2) | 1.0415e-06 prot_Q8IX04 [extracellular] + pmet_HMR_6519_REV [cytosol] => 3-mercaptolactate [cytosol] + NAD+ [cytosol] | several | - | UEVLD | -
(No2) | 6.3131e-07 prot_P00505 [extracellular] + pmet_HMR_3912 [cytosol] => glutamate [cytosol] + mercaptopyruvate [cytosol] | several | - | GOT2 | -
(No1) | PAPS [cytosol] + thioredoxin [cytosol] + 0.0022401 prot_P0DMM9 [extracellular] => oxidized thioredoxin [cytosol] + PAP [cytosol] + sulfite [cytosol] | several | - | SULT1A3 | -
(No1) | methylthioribose-1p [cytosol] + 8.3417e-08 prot_Q9BV20 [extracellular] => S-methyl-5-thio-D-ribulose-1-phosphate [cytosol] | several | - | MRI1 | -
(No1) | S-methyl-5-thio-D-ribulose-1-phosphate [cytosol] + 1.6835e-05 prot_Q96GX9 [extracellular] => 2,3-diketo-5-methylthiopentyl-1-phosphate [cytosol] + H2O [cytosol] | several | - | APIP | -
(No1) | 2,3-diketo-5-methylthiopentyl-1-phosphate [cytosol] + H2O [cytosol] + 2.8044e-05 prot_Q9UHY7 [extracellular] => 1,2-dihydroxy-5-(methylthio)pent-1-en-3-one [cytosol] + Pi [cytosol] | several | - | ENOPH1 | -
(No1) | 1,2-dihydroxy-5-(methylthio)pent-1-en-3-one [cytosol] + O2 [cytosol] + 2.354e-05 prot_Q9BV57 [extracellular] => 3-(methylthio)propionic acid [cytosol] + CO [cytosol] + formate [cytosol] + 2 H+ [cytosol] | several | - | ADI1 | -
(No1) | 1,2-dihydroxy-5-(methylthio)pent-1-en-3-one [cytosol] + O2 [cytosol] + 2.354e-05 prot_Q9BV57 [extracellular] => 4-methylthio-2-oxobutanoic acid [cytosol] + formate [cytosol] + 2 H+ [cytosol] | several | - | ADI1 | -
(No1) | dehydroalanine [cytosol] + NADPH [cytosol] + PAPS [cytosol] + 0.0022401 prot_P0DMM9 [extracellular] => L-cysteate [cytosol] + NADP+ [cytosol] + PAP [cytosol] | several | - | SULT1A3 | -
(arm) | DNA + SAM => pmet_HMR_8641 | nucleus | - | (DNMT3B and DNMT1) or TRDMT1 or DNMT3A | -
(No1) | pmet_HMR_8641 [nucleus] + 0.021368 prot_P26358 [extracellular] + 0.021368 prot_Q9UBC3 [extracellular] => DNA-5-methylcytosine [nucleus] + H+ [nucleus] + SAH [nucleus] | several | - | DNMT3B and DNMT1 | -
(No2) | pmet_HMR_8641 [nucleus] + 0.021368 prot_O14717 [extracellular] => DNA-5-methylcytosine [nucleus] + H+ [nucleus] + SAH [nucleus] | several | - | TRDMT1 | -
(No3) | pmet_HMR_8641 [nucleus] + 0.021368 prot_Q9Y6K1 [extracellular] => DNA-5-methylcytosine [nucleus] + H+ [nucleus] + SAH [nucleus] | several | - | DNMT3A | -
(No1) | H2O [mitochondria] + O2 [mitochondria] + sulfite [mitochondria] + 9.8853e-06 prot_P51687 [extracellular] => H2O2 [mitochondria] + sulfate [mitochondria] | several | - | SUOX | -
(No1) | CoA [mitochondria] + H+ [mitochondria] + N-acetylmethionine [mitochondria] + 7.2117e-05 prot_Q8N159 [extracellular] => acetyl-CoA [mitochondria] + methionine [mitochondria] | several | - | NAGS | -
(reversible) (No1) | acetyl-CoA [mitochondria] + methionine [mitochondria] + 7.2117e-05 prot_Q8N159 [extracellular] => CoA [mitochondria] + H+ [mitochondria] + N-acetylmethionine [mitochondria] | several | - | NAGS | -
(reversible) (No1) | acetyl-CoA [mitochondria] + cysteine [mitochondria] + 7.2117e-05 prot_Q8N159 [extracellular] => CoA [mitochondria] + H+ [mitochondria] + N-acetyl-L-cysteine [mitochondria] | several | - | NAGS | -
(No1) | CoA [mitochondria] + H+ [mitochondria] + N-acetyl-L-cysteine [mitochondria] + 7.2117e-05 prot_Q8N159 [extracellular] => acetyl-CoA [mitochondria] + cysteine [mitochondria] | several | - | NAGS | -
(arm) | hydrogen-cyanide + thiosulfate => pmet_HMR_6520 | mitochondria | - | MPST or TST | -
(No1) | 2.4582e-05 prot_P25325 [extracellular] + pmet_HMR_6520 [mitochondria] => H+ [mitochondria] + sulfite [mitochondria] + thiocyanate [mitochondria] | several | - | MPST | -
(reversible) (arm) | H+ + sulfite + thiocyanate => pmet_HMR_6520_REV | mitochondria | - | MPST or TST | -
(reversible) (No1) | 1.213e-06 prot_P25325 [extracellular] + pmet_HMR_6520_REV [mitochondria] => hydrogen-cyanide [mitochondria] + thiosulfate [mitochondria] | several | - | MPST | -
(reversible) (No2) | 5.171e-05 prot_Q16762 [extracellular] + pmet_HMR_6520_REV [mitochondria] => hydrogen-cyanide [mitochondria] + thiosulfate [mitochondria] | several | - | TST | -
(No2) | 2.5961e-05 prot_Q16762 [extracellular] + pmet_HMR_6520 [mitochondria] => H+ [mitochondria] + sulfite [mitochondria] + thiocyanate [mitochondria] | several | - | TST | -
(No1) | 3-sulfopyruvate [mitochondria] + glutamate [mitochondria] + 6.3131e-07 prot_P00505 [extracellular] => AKG [mitochondria] + L-cysteate [mitochondria] | several | - | GOT2 | -
(reversible) (No1) | AKG [mitochondria] + L-cysteate [mitochondria] + 6.3131e-07 prot_P00505 [extracellular] => 3-sulfopyruvate [mitochondria] + glutamate [mitochondria] | several | - | GOT2 | -
(reversible) (No1) | 3-sulfopyruvate [mitochondria] + H+ [mitochondria] + NADH [mitochondria] + 3.5251e-08 prot_P40926 [extracellular] => (S)-3-sulfolactate [mitochondria] + NAD+ [mitochondria] | several | - | MDH2 | -
(No1) | (S)-3-sulfolactate [mitochondria] + NAD+ [mitochondria] + 1.8519e-06 prot_P40926 [extracellular] => 3-sulfopyruvate [mitochondria] + H+ [mitochondria] + NADH [mitochondria] | several | - | MDH2 | -

Genes: MAT2B, MAT2A, AHCY, AHCYL2, AHCYL1, CTH, GOT1, GOT2, MTR, ACY1, PON3, PON2, MPST, TST, ATG9B, TXNRD2, TXNRD3, TXNRD1, SUOX, SULT1A3, MRI1, APIP, ENOPH1, ADI1, NAGS, LDHB, UEVLD, MDH1, MDH2, DNMT3B, DNMT1, TRDMT1, DNMT3A

Subsystem: Cysteine and methionine metabolism